Glycolysis / Gluconeogenesis in Shigella flexneri 2a str. 301
Subsystem of Shigella flexneri 2a str. 301_GCF_000006925.2.seed (wupeng1998/PEAR), a genome-scale metabolic model of Shigella flexneri 2a str. 301. It holds 18 reactions and 33 genes.
The model file names no subsystems; reactions are grouped by the subsystem or pathway that their identifiers have in BiGG, VMH, KEGG or MetaCyc, so a group may be only a fragment of its pathway.

1. ATP:oxaloacetate carboxy-lyase (transphosphorylating;phosphoenolpyruvate-forming), EC 4.1.1.49
   ATP + Oxaloacetate → ADP + CO2 + Phosphoenolpyruvate  (cytosol)
   Genes: pckA [NP_709176.2]

2. 2-phospho-D-glycerate hydro-lyase (phosphoenolpyruvate-forming), EC 4.2.1.11
   2-Phospho-D-glycerate ⇌ H2O + Phosphoenolpyruvate  (cytosol)
   Genes: eno [NP_708575.1]

3. Salicin 6-phosphate glucohydrolase, EC 3.2.1.86
   H2O + Salicin-6P → beta-D-Glucose 6-phosphate + Saligenin  (cytosol)
   Genes: bglA [NP_708664.2]

4. beta-D-Glucose 6-phosphate ketol-isomerase, EC 5.3.1.9
   beta-D-Glucose 6-phosphate ⇌ D-fructose-6-phosphate  (cytosol)
   Genes: pgi [NP_709894.2]

5. D-Glyceraldehyde-3-phosphate:NAD+ oxidoreductase(phosphorylating), EC 1.2.1.12, 1.2.1.59
   NAD + Phosphate + Glyceraldehyde3-phosphate ⇌ NADH + H+ + 1,3-Bisphospho-D-glycerate  (cytosol)
   Genes: SF1795 [NP_707657.1] or gapC [NP_707658.1] or gapA [NP_707335.2]

6. ATP:3-phospho-D-glycerate 1-phosphotransferase, EC 2.7.2.3
   ATP + 3-Phosphoglycerate ⇌ ADP + 1,3-Bisphospho-D-glycerate  (cytosol)
   Genes: pgk [NP_708686.2]

7. (S)-Lactate:NAD+ oxidoreductase, EC 1.1.1.27
   NAD + L-Lactate ⇌ NADH + Pyruvate + H+  (cytosol)
   Genes: lldD [NP_709384.1]

8. ATP:pyruvate 2-O-phosphotransferase, EC 2.7.1.40
   ATP + Pyruvate → ADP + Phosphoenolpyruvate + H+  (cytosol)
   Genes: pykF [NP_707575.2] or pykA [NP_707714.2]

9. pyruvate:thiamin diphosphate acetaldehydetransferase (decarboxylating), EC 1.2.4.1, 2.2.1.6, 4.1.1.1
   Pyruvate + TPP + H+ → CO2 + 2-Hydroxyethyl-ThPP  (cytosol)
   Genes: ((ilvN [NP_709524.1] or ilvM [NP_709574.2] or ilvH [NP_706031.2]) and (ilvB [NP_709523.1] or ilvI [NP_706030.4] or ilvG [NP_709573.1])) or aceE [NP_706068.1]

10. 2-(alpha-Hydroxyethyl)thiamine diphosphate:lipoamide, EC 1.2.4.1
   Lipoamide + 2-Hydroxyethyl-ThPP ⇌ TPP + S-Acetyldihydrolipoamide  (cytosol)
   Genes: aceE [NP_706068.1]

11. acetyl-CoA:enzyme N6-(dihydrolipoyl)lysine S-acetyltransferase, EC 2.3.1.12
   Acetyl-CoA + Dihydrolipoamide ⇌ CoA + S-Acetyldihydrolipoamide  (cytosol)
   Genes: aceF [NP_706069.1]

12. D-glyceraldehyde-3-phosphate aldose-ketose-isomerase, EC 5.3.1.1
   Glyceraldehyde3-phosphate ⇌ Glycerone-phosphate  (cytosol)
   Genes: tpiA [NP_709724.1]

13. Arbutin 6-phosphate glucohydrolase, EC 3.2.1.86
   H2O + Arbutin-6P → Quinol + beta-D-Glucose 6-phosphate  (cytosol)
   Genes: bglA [NP_708664.2]

14. 2-Phospho-D-glycerate 2,3-phosphomutase, EC 5.4.2.1, 5.4.2.11, 5.4.2.12
   2-Phospho-D-glycerate ⇌ 3-Phosphoglycerate  (cytosol)
   Genes: gpmB [NP_710133.1] or gpmA [NP_706486.2] or yibO [NP_709391.2]

15. Ethanol:NAD+ oxidoreductase, EC 1.1.1.1, 1.1.1.71
   NAD + Ethanol ⇌ NADH + H+ + Acetaldehyde  (cytosol)
   Genes: adhE [NP_707146.1] or yiaY [NP_709367.1] or yjgB [NP_709937.2] or adhP [NP_707612.1]

16. Acetaldehyde:NADP+ oxidoreductase, EC 1.2.1.3, 1.2.1.4, 1.2.1.5
   H2O + NADP + Acetaldehyde ⇌ NADPH + Acetate + 2 H+  (cytosol)
   Genes: aldB [NP_709366.2] or ybbO [NP_706386.1] or yghA [NP_708820.1] or yqhD [NP_708827.2]

17. alpha-D-Glucose 1-phosphate 1,6-phosphomutase, EC 5.4.2.2, 5.4.2.5
   Glucose-1-phosphate ⇌ D-glucose-6-phosphate  (cytosol)
   Genes: pgm [NP_706536.2]

18. D-glucose 1-epimerase, EC 5.1.3.3
   D-Glucose ⇌ beta-D-Glucose  (cytosol)
   Genes: galM [NP_706485.1]